Lactobacillus rhamnosus strain ASCC 1521 (Tjmoutinho/Lactobacillus): Glycerolipid metabolism
Organism: Lacticaseibacillus rhamnosus
3 reactions and 5 genes.
The model file names no subsystems; reactions are grouped by the subsystem or pathway that their identifiers have in BiGG, VMH, KEGG or MetaCyc, so a group may be only a fragment of its pathway.

1. glycerol:NAD+ 2-oxidoreductase (rxn00762_c), EC 1.1.1.6
   NAD + Glycerol <-> NADH + H+ + Glycerone  (cytosol)
   Genes: 47715_._211_._peg_._2675 or 47715_._211_._peg_._2675

2. ATP:glycerol 3-phosphotransferase (rxn00615_c), EC 2.7.1.30
   ATP + Glycerol <-> ADP + H+ + Glycerol-3-phosphate  (cytosol)
   Genes: 47715_._211_._peg_._365 or 47715_._211_._peg_._695

3. Glycerol:NAD+ oxidoreductase (rxn00763_c), EC 1.1.1.-, 1.1.1.1, 1.1.1.21
   NAD + Glycerol <-> NADH + H+ + D-Glyceraldehyde  (cytosol)
   Genes: 47715_._211_._peg_._2227 or 47715_._211_._peg_._718

Genes: 47715_._211_._peg_._2675, 47715_._211_._peg_._365, 47715_._211_._peg_._695, 47715_._211_._peg_._2227, 47715_._211_._peg_._718